Pathway: Methane metabolism - Acetobacter pasteurianus IFO 3283-03
KEGG pathway apf00680
Organism: Acetobacter pasteurianus IFO 3283-03 (Prokaryotes > Bacteria > Alphaproteobacteria > Acetobacter)
Genes are placed on KEGG's reference pathway by orthology. The organism may not use every step.
Class: Metabolism > Energy metabolism

Methane is metabolized principally by methanotrophs and methanogens in the global carbon cycle. Methanotrophs consume methane as the only source of carbon, while methanogens produce methane as a metabolic byproduct. Methylotrophs, which are microorganisms that can obtain energy for growth by oxidizing one-carbon compounds, such as methanol and methane, are situated between methanotrophs and methanogens. Methanogens can obtain energy for growth by converting a limited number of substrates to methane under anaerobic conditions. Three types of methanogenic pathways are known: CO2 to methane, methanol to methane, and acetate to methane. Methanogens use 2-mercaptoethanesulfonate (CoM; coenzyme M) as the terminal methyl carrier in methanogenesis and have four enzymes for CoM biosynthesis. Coenzyme B-Coenzyme M heterodisulfide reductase (Hdr), requiring for the final reaction steps of methanogenic pathway, is divided into two types: cytoplasmic HdrABC in most methanogens and membrane-bound HdrED in Methanosarcina species. In methanotrophs and methyltrophs methane is oxidized to form formaldehyde, which is at the diverging point for further oxidation to CO2 for energy source and assimilation for biosynthesis. There are three pathways that convert formaldehyde to C2 or C3 compounds: serine pathway, ribulose monophosphate pathway, and xylulose monophosphate pathway. The first two pathways are found in prokaryotes and the third is found in yeast. As a special case of methylotrophs, various amines can be used as carbon sources in trimethylamine metabolism.

Serine biosynthesis, glycerate-3P => serine (module M00020, complete in this genome)
1) 3-Phospho-D-glycerate => 3-Phosphonooxypyruvate. 3-Phospho-D-glycerate + NAD+ <=> 3-Phosphonooxypyruvate + NADH + H+ (R01513, EC 1.1.1.95). Catalysed by D-3-phosphoglycerate dehydrogenase / 2-oxoglutarate reductase: APA03_11910.
2) 3-Phosphonooxypyruvate => O-Phospho-L-serine. O-Phospho-L-serine + 2-Oxoglutarate <=> 3-Phosphonooxypyruvate + L-Glutamate (R04173, EC 2.6.1.52). Catalysed by phosphoserine aminotransferase: APA03_00230.
3) O-Phospho-L-serine => L-Serine. O-Phospho-L-serine + H2O <=> L-Serine + Orthophosphate (R00582, EC 3.1.3.3). Catalysed by phosphoserine phosphatase: APA03_19290.

Further reactions
- Glycine => L-Serine. 5,10-Methylenetetrahydrofolate + Glycine + H2O <=> Tetrahydrofolate + L-Serine (R00945, EC 2.1.2.1). Catalysed by glycine hydroxymethyltransferase: APA03_19360.
- D-Glycerate => 2-Phospho-D-glycerate. D-Glycerate + ATP <=> 2-Phospho-D-glycerate + ADP (R08572, EC 2.7.1.165). Catalysed by glycerate 2-kinase: APA03_00840, APA03_05700.
- 2-Phospho-D-glycerate <=> Phosphoenolpyruvate. 2-Phospho-D-glycerate <=> Phosphoenolpyruvate + H2O (R00658, EC 4.2.1.11). Catalysed by enolase 1/2/3: APA03_10980.
- Phosphoenolpyruvate => Oxaloacetate. Orthophosphate + Oxaloacetate <=> H2O + Phosphoenolpyruvate + CO2 (R00345, EC 4.1.1.31). Catalysed by phosphoenolpyruvate carboxylase: APA03_16650.
- Acetate <=> Acetyl phosphate. ATP + Acetate <=> ADP + Acetyl phosphate (R00315, EC 2.7.2.1). Catalysed by acetate kinase: APA03_14700.
- Acetyl phosphate <=> Acetyl-CoA. Acetyl-CoA + Orthophosphate <=> CoA + Acetyl phosphate (R00230, EC 2.3.1.8). Catalysed by phosphate acetyltransferase: APA03_14710.
- Acetate <=> Acetyl-CoA. ATP + Acetate + CoA <=> AMP + Diphosphate + Acetyl-CoA (R00235, EC 6.2.1.1). Catalysed by acetyl-CoA synthetase: APA03_03620, APA03_07080.
- Glycerone phosphate <=> D-Fructose 1,6-bisphosphate. D-Fructose 1,6-bisphosphate <=> Glycerone phosphate + D-Glyceraldehyde 3-phosphate (R01068, EC 4.1.2.13). Catalysed by fructose-bisphosphate aldolase, class I: APA03_02600.
- D-Fructose 1,6-bisphosphate => D-Fructose 6-phosphate. D-Fructose 1,6-bisphosphate + H2O <=> D-Fructose 6-phosphate + Orthophosphate (R00762, EC 3.1.3.11). Catalysed by fructose-1,6-bisphosphatase II / sedoheptulose-1,7-bisphosphatase: APA03_21350.
- L-Serine => 5,10-Methylenetetrahydromethanopterin. L-Serine + 5,6,7,8-Tetrahydromethanopterin <=> 5,10-Methylenetetrahydromethanopterin + Glycine + H2O (R09099, EC 2.1.2.1). Catalysed by glycine hydroxymethyltransferase: APA03_19360.
- 2-Phospho-D-glycerate <=> 3-Phospho-D-glycerate (R01518, EC 5.4.2.12). Catalysed by 2,3-bisphosphoglycerate-independent phosphoglycerate mutase: APA03_09840.
- Formate => CO2. Formate + NAD+ <=> H+ + CO2 + NADH (R00519, EC 1.17.1.9). Catalysed by formate dehydrogenase major subunit: APA03_14860; formate dehydrogenase iron-sulfur subunit: APA03_14850; formate dehydrogenase subunit gamma: APA03_14840.
- Methylamine => Formaldehyde. Methylamine + H2O + 2 Amicyanin <=> Formaldehyde + Ammonia + 2 Reduced amicyanin + 2 H+ (R00606, EC 1.4.9.1). Catalysed by methylamine dehydrogenase light chain: APA03_04570; methylamine dehydrogenase heavy chain: APA03_04540.
- S-(Hydroxymethyl)glutathione => S-Formylglutathione. S-(Hydroxymethyl)glutathione + NAD+ <=> S-Formylglutathione + NADH + H+ (R06983, EC 1.1.1.284). Catalysed by S-(hydroxymethyl)glutathione dehydrogenase / alcohol dehydrogenase: APA03_12700.
- S-Formylglutathione => Formate. S-Formylglutathione + H2O <=> Formate + Glutathione (R00527, EC 3.1.2.12). Catalysed by S-formylglutathione hydrolase: APA03_10150.

Compounds on the reference map, across all species
CO2; Pyruvate; Acetyl-CoA; Acetate; Oxaloacetate; Glycine; Glyoxylate; Formate; L-Serine; Formaldehyde; Phosphoenolpyruvate; L-Tyrosine; D-Fructose 6-phosphate; Tetrahydrofolate; Glycerone phosphate; D-Glyceraldehyde 3-phosphate; Methanol; 5,10-Methylenetetrahydrofolate; (S)-Malate; Hydroxypyruvate; Glycerone; 3-Phospho-D-glycerate; D-Ribulose 5-phosphate; Methylamine; Acetyl phosphate; D-Xylulose 5-phosphate; CO; D-Glycerate; 2-Oxoadipate; D-Fructose 1,6-bisphosphate; Tyramine; Dimethylamine; Trimethylamine; Sulfoacetaldehyde; 2-Phospho-D-glycerate; Methanofuran; Coenzyme F420; Formylmethanofuran; O-Phospho-L-serine; S-Formylglutathione; N-Methyl-L-glutamate; Reduced coenzyme F420; Trimethylamine N-oxide; 5,6,7,8-Tetrahydromethanopterin; 5-Formyl-5,6,7,8-tetrahydromethanopterin; Methane; 3-Phosphonooxypyruvate; Coenzyme M; 2-(Methylthio)ethanesulfonate; 5,10-Methenyltetrahydromethanopterin; L-Malyl-CoA; 5,10-Methylenetetrahydromethanopterin; 5-Methyl-5,6,7,8-tetrahydromethanopterin; Coenzyme B; 5-Amino-6-(1-D-ribitylamino)uracil; Coenzyme M 7-mercaptoheptanoylthreonine-phosphate heterodisulfide; 3-Sulfopyruvate; D-arabino-Hex-3-ulose 6-phosphate; (2R)-O-Phospho-3-sulfolactate; (2R)-3-Sulfolactate; S-(Hydroxymethyl)glutathione; (R)-(Homo)2-citrate; 2-Oxopimelate; 2-Oxosuberate; 7-Oxoheptanoic acid; 7-Mercaptoheptanoic acid; 7-Mercaptoheptanoylthreonine; (-)-threo-Iso(homo)2-citrate; (R)-(Homo)3-citrate; (-)-threo-Iso(homo)3-citrate; 5-Methyl-H4SPT; Tetrahydrosarcinapterin; Coenzyme F420-3; Coenzyme F420-1; Coenzyme F420-0; 7,8-Didemethyl-8-hydroxy-5-deazariboflavin; (2S)-Lactyl-2-diphospho-5'-guanosine; (2S)-2-Phospholactate; cis-(Homo)2-aconitate; cis-(Homo)3-aconitate; gamma-Glutamyltyramine; (5-Formylfuran-3-yl)methyl phosphate; [5-(Aminomethyl)furan-3-yl]methyl phosphate; [5-(Aminomethyl)furan-3-yl]methyl diphosphate; (4-{4-[2-(gamma-L-Glutamylamino)ethyl]phenoxymethyl}furan-2-yl)methanamine; 5-Amino-5-(4-hydroxybenzyl)-6-(D-ribitylimino)-5,6-dihydrouracil; Dehydro coenzyme F420-0; Enolpyruvoyl-2-diphospho-5'-guanosine

Modules complete in this genome
- Serine biosynthesis, glycerate-3P => serine (M00020)

Related pathways
- Glycolysis / Gluconeogenesis; Pentose phosphate pathway; Glycine, serine and threonine metabolism; Lysine biosynthesis; Glyoxylate and dicarboxylate metabolism; Other carbon fixation pathways; Riboflavin metabolism; Folate biosynthesis; Nitrogen metabolism; Sulfur metabolism
